A KEGG organism pathway
Organism: Arabidopsis thaliana (thale cress) (Eukaryotes > Plants > Eudicots > Mustard family) (part 5 of 15)

Reaction sequence 35
Step 2: Citrate <=> cis-Aconitate. Reaction R01325 (ACO3, ACO2, ACO1), as in step 2 of reaction sequence 8.
Step 3: cis-Aconitate <=> Isocitrate. Reaction R01900 (ACO3, ACO2, ACO1), as in step 2 of reaction sequence 8.
Step 4: Isocitrate <=> Glyoxylate. Isocitrate <=> Succinate + Glyoxylate (R00479, EC 4.1.3.1). Catalysed by isocitrate/methylisocitrate lyase: ICL (AT3G21720).
Step 5: Acetyl-CoA + Glyoxylate <=> (S)-Malate. (S)-Malate + CoA <=> Acetyl-CoA + H2O + Glyoxylate (R00472, EC 2.3.3.9). Catalysed by malate synthase: MLS (AT5G03860).
Step 6: (S)-Malate <=> Oxaloacetate. Reaction R00342 (c-NAD-MDH1, c-NAD-MDH2, c-NAD-MDH3, mMDH1, PMDH1, mMDH2, MDH, PMDH2), as in step 10 of reaction sequence 8.

Reaction sequence 36
Step 1: Phosphoenolpyruvate <=> Oxaloacetate. Orthophosphate + Oxaloacetate <=> H2O + Phosphoenolpyruvate + CO2 (R00345, EC 4.1.1.31). Catalysed by phosphoenolpyruvate carboxylase: PPC1 (AT1G53310), PPC4 (AT1G68750), PPC2 (AT2G42600), PPC3 (AT3G14940).
Step 2: Oxaloacetate <=> L-Aspartate. L-Aspartate + 2-Oxoglutarate <=> Oxaloacetate + L-Glutamate (R00355, EC 2.6.1.1). Catalysed by aspartate aminotransferase, chloroplastic: ASP5 (AT4G31990); aspartate aminotransferase, cytoplasmic: ASP4 (AT1G62800), ASP3 (AT5G11520), ASP2 (AT5G19550); aspartate aminotransferase, mitochondrial: ASP1 (AT2G30970).
Step 3: L-Aspartate <=> Oxaloacetate. Reaction R00355 (ASP5, ASP4, ASP3, ASP2, ASP1), as in step 2 of reaction sequence 36.
Step 4: Oxaloacetate <=> (S)-Malate. Reaction R00342 (c-NAD-MDH1, c-NAD-MDH2, c-NAD-MDH3, mMDH1, PMDH1, mMDH2, MDH, PMDH2), as in step 10 of reaction sequence 8.
Step 5: (S)-Malate <=> Pyruvate. (S)-Malate + NAD+ <=> Pyruvate + CO2 + NADH + H+ (R00214, EC 1.1.1.39). Catalysed by malate dehydrogenase (decarboxylating): NAD-ME1 (AT2G13560), NAD-ME2 (AT4G00570).
Step 6: Pyruvate <=> L-Alanine. L-Alanine + 2-Oxoglutarate <=> Pyruvate + L-Glutamate (R00258, EC 2.6.1.2). Catalysed by alanine transaminase: AlaAT1 (AT1G17290), ALAAT2 (AT1G72330); glutamate--glyoxylate aminotransferase: GGT1, AOAT2.
Step 7: L-Alanine <=> Pyruvate. Reaction R00258 (AlaAT1, ALAAT2, GGT1, AOAT2), as in step 6 of reaction sequence 36.
Step 8: Pyruvate <=> Phosphoenolpyruvate. ATP + Pyruvate + Orthophosphate <=> AMP + Phosphoenolpyruvate + Diphosphate (R00206, EC 2.7.9.1). Catalysed by pyruvate, orthophosphate dikinase: PPDK (AT4G15530).

Reaction sequence 37
Step 1: UDP <=> dUDP. Reaction R02018 (RNR1, RNR2A, TSO2), as in step 7 of reaction sequence 26.
Step 2: dUDP <=> dUTP. Reaction R02331 (NDPK1, NDPK3, AT4G23900, NDPK2), as in step 8 of reaction sequence 26.
Step 3: dUTP <=> dUMP. dUTP + H2O <=> dUMP + Diphosphate (R02100, EC 3.6.1.23). Catalysed by dUTP diphosphatase: DUT1 (AT3G46940).
Step 4: dUMP <=> dTMP. dUMP + 5,10-Methylenetetrahydrofolate <=> Dihydrofolate + dTMP (R02101, EC 2.1.1.45). Catalysed by dihydrofolate reductase / thymidylate synthase: THY-1, AT2G21550, THY-2.
Step 5: dTMP <=> dTDP. ATP + dTMP <=> ADP + dTDP (R02094, EC 2.7.4.9). Catalysed by dTMP kinase: ZEU1 (AT5G59440).
Step 6: dTDP <=> dTTP. ATP + dTDP <=> ADP + dTTP (R02093, EC 2.7.4.6). Catalysed by nucleoside-diphosphate kinase: NDPK1, NDPK3, AT4G23900, NDPK2.

Reaction sequence 38 (genes listed for only part of it)
Step 1: Glycine + NAD+ <=> ADP-5-ethyl-4-methylthiazole-2-carboxylate. NAD+ + Glycine + [Protein]-L-cysteine <=> ADP-5-ethyl-4-methylthiazole-2-carboxylate + Nicotinamide + [Protein]-dehydroalanine + 3 H2O (R10685, EC 2.4.2.60). Catalysed by cysteine-dependent adenosine diphosphate thiazole synthase: THI1 (AT5G54770).
Step 2: ADP-5-ethyl-4-methylthiazole-2-carboxylate <=> 2-(2-Carboxy-4-methylthiazol-5-yl)ethyl phosphate. Reaction R10711. No gene is listed for this step.
Step 3: New starting compound: Aminoimidazole ribotide <=> 4-Amino-2-methyl-5-(phosphooxymethyl)pyrimidine. Aminoimidazole ribotide + S-Adenosyl-L-methionine <=> 4-Amino-2-methyl-5-(phosphooxymethyl)pyrimidine + 5'-Deoxyadenosine + L-Methionine + Formate + CO (R03472, EC 4.1.99.17). Catalysed by phosphomethylpyrimidine synthase: THIC (AT2G29630).
Step 4: 4-Amino-2-methyl-5-(phosphooxymethyl)pyrimidine <=> 4-Amino-5-hydroxymethyl-2-methylpyrimidine diphosphate. ATP + 4-Amino-2-methyl-5-(phosphooxymethyl)pyrimidine <=> ADP + 4-Amino-5-hydroxymethyl-2-methylpyrimidine diphosphate (R04509, EC 2.7.4.7). Catalysed by hydroxymethylpyrimidine kinase / phosphomethylpyrimidine kinase / thiamine-phosphate diphosphorylase: TH1 (AT1G22940).
Step 5: 4-Amino-5-hydroxymethyl-2-methylpyrimidine diphosphate + 2-(2-Carboxy-4-methylthiazol-5-yl)ethyl phosphate <=> Thiamin monophosphate. 4-Amino-5-hydroxymethyl-2-methylpyrimidine diphosphate + 2-(2-Carboxy-4-methylthiazol-5-yl)ethyl phosphate <=> Thiamin monophosphate + Diphosphate + CO2 (R10712, EC 2.5.1.3). Catalysed by hydroxymethylpyrimidine kinase / phosphomethylpyrimidine kinase / thiamine-phosphate diphosphorylase: TH1.
Step 6: Thiamin monophosphate <=> Thiamine. Thiamin monophosphate + H2O <=> Thiamine + Orthophosphate (R02135, EC 3.1.3.100). Catalysed by ribosome biogenesis GTPase / thiamine phosphate phosphatase: emb1688 (AT1G67440); thiamine phosphate phosphatase / amino-HMP aminohydrolase: AT5G32470.
Step 7: Thiamine <=> Thiamin diphosphate. ATP + Thiamine <=> AMP + Thiamin diphosphate (R00619, EC 2.7.6.2). Catalysed by thiamine pyrophosphokinase: TPK1 (AT1G02880), TPK2 (AT2G44750).

Reaction sequence 39
Step 1: IMP <=> Xanthosine 5'-phosphate. IMP + NAD+ + H2O <=> Xanthosine 5'-phosphate + NADH + H+ (R01130, EC 1.1.1.205). Catalysed by IMP dehydrogenase: AT1G16350, AT1G79470.
Step 2: Xanthosine 5'-phosphate <=> GMP. ATP + Xanthosine 5'-phosphate + Ammonia <=> AMP + Diphosphate + GMP (R01230, EC 6.3.5.2). Catalysed by GMP synthase (glutamine-hydrolysing): AT1G63660. Alternatively: ATP + Xanthosine 5'-phosphate + L-Glutamine + H2O <=> AMP + Diphosphate + GMP + L-Glutamate (R01231, EC 6.3.5.2). Catalysed by GMP synthase (glutamine-hydrolysing): AT1G63660.
Step 3: GMP <=> GDP. ATP + GMP <=> ADP + GDP (R00332, EC 2.7.4.8). Catalysed by guanylate kinase: GK-1 (AT2G41880), AT3G06200, AGK2 (AT3G57550).
Step 4: GDP <=> GTP. ATP + GDP <=> ADP + GTP (R00330, EC 2.7.4.6). Catalysed by nucleoside-diphosphate kinase: NDPK1, NDPK3, AT4G23900, NDPK2.

Reaction sequence 40
Step 1: UMP <=> UDP. ATP + UMP <=> ADP + UDP (R00158, EC 2.7.4.14, 2.7.4.22). Catalysed by uridylate kinase: AT3G18680; UMP-CMP kinase: AT3G60180, AT4G25280, PYR6 (AT5G26667).
Step 2: UDP <=> UTP. ATP + UDP <=> ADP + UTP (R00156, EC 2.7.4.6). Catalysed by nucleoside-diphosphate kinase: NDPK1, NDPK3, AT4G23900, NDPK2.
Step 3: UTP <=> CTP. ATP + UTP + Ammonia <=> ADP + Orthophosphate + CTP (R00571, EC 6.3.4.2). Catalysed by CTP synthase: AT1G30820, AT2G34890, emb2742 (AT3G12670), AT4G02120, AT4G20320. Alternatively: ATP + UTP + L-Glutamine + H2O <=> ADP + Orthophosphate + CTP + L-Glutamate (R00573, EC 6.3.4.2). Catalysed by CTP synthase: AT1G30820, AT2G34890, emb2742, AT4G02120, AT4G20320.
Step 4: CTP <=> CDP. ATP + CDP <=> ADP + CTP (R00570, EC 2.7.4.6). Catalysed by nucleoside-diphosphate kinase: NDPK1, NDPK3, AT4G23900, NDPK2.

Reaction sequence 41
Step 1: L-Phenylalanine <=> trans-Cinnamate. Reaction R00697 (PAL1, PAL4, PAL2, PAL3), as in step 1 of reaction sequence 7.
Step 2: trans-Cinnamate <=> 4-Coumarate. Reaction R02253 (C4H), as in step 2 of reaction sequence 7.
Step 3: 4-Coumarate <=> p-Coumaroyl-CoA. Reaction R01616 (4CL1, ACOS5, 4CL3, 4CL5, 4CL2, AT4G05160, AT4G19010, AT5G63380), as in step 4 of reaction sequence 7.
Step 4: p-Coumaroyl-CoA <=> Naringenin chalcone. p-Coumaroyl-CoA + 3 Malonyl-CoA <=> Naringenin chalcone + 4 CoA + 3 CO2 (R01613, EC 2.3.1.74). Catalysed by chalcone synthase: TT4 (AT5G13930).
Step 5: Naringenin chalcone <=> Naringenin. Naringenin <=> Naringenin chalcone (R02446, EC 5.5.1.6). Catalysed by chalcone isomerase: TT5 (AT3G55120), CHIL (AT5G05270), AT5G66220.

Reaction sequence 42
Step 1: L-Tyrosine <=> 3-(4-Hydroxyphenyl)pyruvate. L-Tyrosine + 2-Oxoglutarate <=> 3-(4-Hydroxyphenyl)pyruvate + L-Glutamate (R00734, EC 2.6.1.1, 2.6.1.5, 2.6.1.9). Catalysed by aspartate aminotransferase, chloroplastic: ASP5; tyrosine aminotransferase: TAT3, AT4G23590, AT4G28410, AT4G28420, AT5G36160, TAT7; histidinol-phosphate aminotransferase: HISN6B, HPA1; aspartate aminotransferase, cytoplasmic: ASP4, ASP3, ASP2; aspartate aminotransferase, mitochondrial: ASP1; bifunctional aspartate aminotransferase and glutamate/aspartate-prephenate aminotransferase: AAT (AT2G22250).
Step 2: 3-(4-Hydroxyphenyl)pyruvate <=> Homogentisate. 3-(4-Hydroxyphenyl)pyruvate + Oxygen <=> Homogentisate + CO2 (R02521, EC 1.13.11.27). Catalysed by 4-hydroxyphenylpyruvate dioxygenase: PDS1 (AT1G06570).
Step 3: Homogentisate <=> 4-Maleylacetoacetate. Homogentisate + Oxygen <=> 4-Maleylacetoacetate (R02519, EC 1.13.11.5). Catalysed by homogentisate 1,2-dioxygenase: HGO (AT5G54080).
Step 4: 4-Maleylacetoacetate <=> 4-Fumarylacetoacetate (R03181, EC 5.2.1.2). Catalysed by maleylacetoacetate isomerase: GSTZ2 (AT2G02380), GSTZ1 (AT2G02390).
Step 5: 4-Fumarylacetoacetate <=> Acetoacetate + Fumarate. Acetoacetate + Fumarate <=> 4-Fumarylacetoacetate + H2O (R01364, EC 3.7.1.2). Catalysed by fumarylacetoacetase: AT1G12050.

Reaction sequence 43
Step 1: L-Aspartate <=> Iminoaspartate. L-Aspartate + Oxygen <=> Iminoaspartate + Hydrogen peroxide (R00481, EC 1.4.3.16). Catalysed by L-aspartate oxidase: AO (AT5G14760).
Step 2: Iminoaspartate <=> Quinolinate. Quinolinate + 2 H2O + Orthophosphate <=> Iminoaspartate + Glycerone phosphate (R04292, EC 2.5.1.72). Catalysed by quinolinate synthase: QS (AT5G50210).
Step 3: Quinolinate <=> Nicotinate D-ribonucleotide. Nicotinate D-ribonucleotide + Diphosphate + CO2 <=> Quinolinate + 5-Phospho-alpha-D-ribose 1-diphosphate (R03348, EC 2.4.2.19). Catalysed by nicotinate-nucleotide pyrophosphorylase (carboxylating): QPT (AT2G01350).
Step 4: Nicotinate D-ribonucleotide <=> Deamino-NAD+. ATP + Nicotinate D-ribonucleotide <=> Diphosphate + Deamino-NAD+ (R03005, EC 2.7.7.1, 2.7.7.18). Catalysed by nicotinamide mononucleotide adenylyltransferase: NMNAT (AT5G55810).
Step 5: Deamino-NAD+ <=> NAD+. ATP + Deamino-NAD+ + L-Glutamine + H2O <=> AMP + Diphosphate + NAD+ + L-Glutamate (R00257, EC 6.3.5.1). Catalysed by NAD+ synthase (glutamine-hydrolysing): AT1G55090.

Reaction sequence 44
Step 1: Pantothenate <=> D-4'-Phosphopantothenate. ATP + Pantothenate <=> ADP + D-4'-Phosphopantothenate (R03018, EC 2.7.1.33). Catalysed by type II pantothenate kinase: PANK1 (AT1G60440).
Step 2: D-4'-Phosphopantothenate <=> (R)-4'-Phosphopantothenoyl-L-cysteine. ATP + D-4'-Phosphopantothenate + L-Cysteine <=> AMP + Diphosphate + (R)-4'-Phosphopantothenoyl-L-cysteine (R04230, EC 6.3.2.51). Catalysed by phosphopantothenate---cysteine ligase (ATP): COAB (AT1G12350), AT5G02080.
Step 3: (R)-4'-Phosphopantothenoyl-L-cysteine <=> Pantetheine 4'-phosphate. (R)-4'-Phosphopantothenoyl-L-cysteine <=> Pantetheine 4'-phosphate + CO2 (R03269, EC 4.1.1.36). Catalysed by phosphopantothenoylcysteine decarboxylase: ATHAL3B (AT1G48605), HAL3A (AT3G18030).
Step 4: Pantetheine 4'-phosphate <=> Dephospho-CoA. ATP + Pantetheine 4'-phosphate <=> Diphosphate + Dephospho-CoA (R03035, EC 2.7.7.3). Catalysed by pantetheine-phosphate adenylyltransferase: COAD (AT2G18250).
Step 5: Dephospho-CoA <=> CoA. ATP + Dephospho-CoA <=> ADP + CoA (R00130, EC 2.7.1.24). Catalysed by dephospho-CoA kinase: ATCOAE (AT2G27490).

Reaction sequence 45
Step 1: Pimeloyl-[acyl-carrier protein] <=> 8-Amino-7-oxononanoate. Pimeloyl-[acyl-carrier protein] + L-Alanine <=> 8-Amino-7-oxononanoate + Acyl-carrier protein + CO2 (R10124, EC 2.3.1.47). Catalysed by 8-amino-7-oxononanoate synthase: BIOF (AT5G04620).
Step 2: New starting compound: Pimeloyl-CoA <=> 8-Amino-7-oxononanoate. Pimeloyl-CoA + L-Alanine <=> 8-Amino-7-oxononanoate + CoA + CO2 (R03210, EC 2.3.1.47). Catalysed by 8-amino-7-oxononanoate synthase: BIOF.
Step 3: 8-Amino-7-oxononanoate <=> 7,8-Diaminononanoate. S-Adenosyl-L-methionine + 8-Amino-7-oxononanoate <=> S-Adenosyl-4-methylthio-2-oxobutanoate + 7,8-Diaminononanoate (R03231, EC 2.6.1.62). Catalysed by bifunctional dethiobiotin synthetase / spermidine---8-amino-7-oxononanoate transaminase: BIO1 (AT5G57590).
Step 4: 7,8-Diaminononanoate <=> Dethiobiotin. ATP + 7,8-Diaminononanoate + CO2 <=> ADP + Orthophosphate + Dethiobiotin (R03182, EC 6.3.3.3). Catalysed by bifunctional dethiobiotin synthetase / spermidine---8-amino-7-oxononanoate transaminase: BIO1.
Step 5: Dethiobiotin <=> Biotin. Dethiobiotin + Sulfur donor + 2 S-Adenosyl-L-methionine + 2 e- + 2 H+ <=> Biotin + 2 L-Methionine + 2 5'-Deoxyadenosine (R01078, EC 2.8.1.6). Catalysed by biotin synthase: BIO2 (AT2G43360).

Reaction sequence 46
Step 1: Palmitoyl-CoA <=> 3-Dehydrosphinganine. Palmitoyl-CoA + L-Serine <=> 3-Dehydrosphinganine + CoA + CO2 (R01281, EC 2.3.1.50). Catalysed by serine palmitoyltransferase: SPT1 (AT3G48780), AT3G48790, LCB1 (AT4G36480), LCB2 (AT5G23670).
Step 2: 3-Dehydrosphinganine <=> Sphinganine. Sphinganine + NADP+ <=> 3-Dehydrosphinganine + NADPH + H+ (R02978, EC 1.1.1.102). Catalysed by 3-dehydrosphinganine reductase: TSC10A (AT3G06060), TSC10B (AT5G19200).
Step 3: Sphinganine <=> Dihydroceramide. Acyl-CoA + Sphinganine <=> CoA + Dihydroceramide (R06517, EC 2.3.1.291, 2.3.1.297). Catalysed by very-long-chain ceramide synthase: LAG13 (AT1G13580), AT1G26200, LAG1 (AT3G25540); ceramide synthase: LOH2 (AT3G19260).
Step 4: Dihydroceramide <=> N-Acylsphingosine. Dihydroceramide + 2 Ferrocytochrome b5 + Oxygen + 2 H+ <=> N-Acylsphingosine + 2 Ferricytochrome b5 + 2 H2O (R06519, EC 1.14.19.17). Catalysed by sphingolipid 4-desaturase/C4-monooxygenase: DES-1-LIKE (AT4G04930).
Step 5: N-Acylsphingosine <=> Sphingosine. N-Acylsphingosine + H2O <=> Fatty acid + Sphingosine (R01494, EC 3.5.1.23). Catalysed by neutral ceramidase: AT1G07380, AT2G38010, AT5G58980.

Reaction sequence 47
Step 1: (Glc)3 (GlcNAc)2 (Man)9 (Asn)1 <=> (Glc)2 (GlcNAc)2 (Man)9 (Asn)1. H2O + G00009 <=> beta-D-Glucose + G00171 (R05979, EC 3.2.1.106). Catalysed by mannosyl-oligosaccharide glucosidase: AT1G24320, GCS1 (AT1G67490).
Step 2: (Glc)2 (GlcNAc)2 (Man)9 (Asn)1 <=> (Glc)1 (GlcNAc)2 (Man)9 (Asn)1. H2O + G00171 <=> D-Glucose + G00010 (R05980, EC 3.2.1.207). Catalysed by mannosyl-oligosaccharide alpha-1,3-glucosidase: RSW3 (AT5G63840).
Step 3: (Glc)1 (GlcNAc)2 (Man)9 (Asn)1 <=> (GlcNAc)2 (Man)9 (Asn)1. H2O + G00010 <=> D-Glucose + G00011 (R05981, EC 3.2.1.207). Catalysed by mannosyl-oligosaccharide alpha-1,3-glucosidase: RSW3.
Step 4: (GlcNAc)2 (Man)9 (Asn)1 <=> (GlcNAc)2 (Man)8 (Asn)1. H2O + G00011 <=> D-Mannose + G10694 (R06722, EC 3.2.1.209). Catalysed by endoplasmic reticulum Man9GlcNAc2 1,2-alpha-mannosidase: MNS3 (AT1G30000).
Step 5: (GlcNAc)2 (Man)8 (Asn)1 <=> (GlcNAc)2 (Man)5 (Asn)1. G10694 + 3 H2O <=> G00012 + 3 D-Mannose (R12479, EC 3.2.1.113). Catalysed by mannosyl-oligosaccharide alpha-1,2-mannosidase: MNS1 (AT1G51590), MNS2 (AT3G21160).

Reaction sequence 48
Step 1: D-Glucose 1-phosphate <=> UDP-glucose. UTP + D-Glucose 1-phosphate <=> Diphosphate + UDP-glucose (R00289, EC 2.7.7.64, 2.7.7.9). Catalysed by UTP--glucose-1-phosphate uridylyltransferase: UGP1 (AT3G03250), UGP2 (AT5G17310); UDP-sugar pyrophosphorylase: USP (AT5G52560); UTP---glucose-1-phosphate uridylyltransferase: UGP3 (AT3G56040).
Step 2: UDP-glucose <=> Amylose. UDP-glucose + Amylose <=> UDP + Amylose (R00292, EC 2.4.1.242). Catalysed by granule-bound starch synthase: GBSS1 (AT1G32900).
Step 3: From the substrate of step 1: D-Glucose 1-phosphate <=> ADP-glucose. ATP + D-Glucose 1-phosphate <=> Diphosphate + ADP-glucose (R00948, EC 2.7.7.27). Catalysed by glucose-1-phosphate adenylyltransferase: APS2 (AT1G05610), APL2 (AT1G27680), APL4 (AT2G21590), APL3 (AT4G39210), APL1 (AT5G19220), ADG1 (AT5G48300).
Step 4: ADP-glucose <=> Amylose. ADP-glucose + Amylose <=> ADP + Amylose (R02421, EC 2.4.1.21, 2.4.1.242). Catalysed by starch synthase: SS3 (AT1G11720), SS2 (AT3G01180), SS4 (AT4G18240), SS1 (AT5G24300); granule-bound starch synthase: GBSS1.
Step 5: Amylose <=> Starch (R02110, EC 2.4.1.18). Catalysed by 1,4-alpha-glucan branching enzyme: SBE2.1 (AT2G36390), EMB2729 (AT3G20440), SBE2.2 (AT5G03650).

Reaction sequence 49
Step 1: GTP <=> (8S)-3',8-Cyclo-7,8-dihydroguanosine 5'-triphosphate. GTP + S-Adenosyl-L-methionine + Reduced acceptor <=> (8S)-3',8-Cyclo-7,8-dihydroguanosine 5'-triphosphate + 5'-Deoxyadenosine + L-Methionine + Acceptor (R09394, EC 4.1.99.22). Catalysed by GTP 3',8-cyclase: CNX2 (AT2G31955).
Step 2: (8S)-3',8-Cyclo-7,8-dihydroguanosine 5'-triphosphate <=> Precursor Z. (8S)-3',8-Cyclo-7,8-dihydroguanosine 5'-triphosphate + H2O <=> Precursor Z + Diphosphate (R11372, EC 4.6.1.17). Catalysed by cyclic pyranopterin monophosphate synthase: CNX3 (AT1G01290).
Step 3: Precursor Z <=> Molybdopterin. Precursor Z + 2 Thiocarboxy-[sulfur-carrier protein] <=> Molybdopterin + 2 Sulfur-carrier protein (R09395, EC 2.8.1.12). Catalysed by molybdopterin synthase catalytic subunit: AT2G43760.
Step 4: Molybdopterin <=> Adenylated molybdopterin. ATP + Molybdopterin <=> Diphosphate + Adenylated molybdopterin (R09726, EC 2.7.7.75). Catalysed by gephyrin: B73 (AT5G20990).
Step 5: Adenylated molybdopterin <=> Molybdoenzyme molybdenum cofactor. Adenylated molybdopterin + Molybdate <=> Molybdoenzyme molybdenum cofactor + AMP + H2O (R09735, EC 2.10.1.1). Catalysed by gephyrin: B73.

Reaction sequence 50
Step 1: IMP <=> N6-(1,2-Dicarboxyethyl)-AMP. GTP + IMP + L-Aspartate <=> GDP + Orthophosphate + N6-(1,2-Dicarboxyethyl)-AMP (R01135, EC 6.3.4.4). Catalysed by adenylosuccinate synthase: ADSS (AT3G57610).
Step 2: N6-(1,2-Dicarboxyethyl)-AMP <=> AMP. N6-(1,2-Dicarboxyethyl)-AMP <=> Fumarate + AMP (R01083, EC 4.3.2.2). Catalysed by adenylosuccinate lyase: AT1G36280, AT4G18440.
Step 3: AMP <=> ADP. ATP + AMP <=> 2 ADP (R00127, EC 2.7.4.3). Catalysed by adenylate kinase: ADK (AT2G37250), AT2G39270, AT3G01820, AT5G35170, AMK2 (AT5G47840), AT5G50370, ADK1 (AT5G63400); adenylate kinase: AAK6 (AT5G60340).
Step 4: ADP <=> ATP. ATP + NDP <=> ADP + Nucleoside triphosphate (R00331, EC 2.7.4.6). Catalysed by nucleoside-diphosphate kinase: NDPK1, NDPK3, AT4G23900, NDPK2.

Reaction sequence 51
Step 1: Tetrahydrofolate <=> 5,10-Methylenetetrahydrofolate. Reaction R00945 (SHM6, SHM7, EDA36, SHM4, SHM3, SHM1, SHM2), as in step 6 of reaction sequence 15.
Step 2: 5,10-Methylenetetrahydrofolate <=> 5,10-Methenyltetrahydrofolate. 5,10-Methylenetetrahydrofolate + NADP+ <=> 5,10-Methenyltetrahydrofolate + NADPH (R01220, EC 1.5.1.5). Catalysed by methylenetetrahydrofolate dehydrogenase (NADP+) / methenyltetrahydrofolate cyclohydrolase: AT2G38660, AT3G12290, AT4G00600, EMB3127 (AT4G00620).
Step 3: 5,10-Methenyltetrahydrofolate <=> 10-Formyltetrahydrofolate. 5,10-Methenyltetrahydrofolate + H2O <=> 10-Formyltetrahydrofolate + H+ (R01655, EC 3.5.4.9). Catalysed by methylenetetrahydrofolate dehydrogenase (NADP+) / methenyltetrahydrofolate cyclohydrolase: AT2G38660, AT3G12290, AT4G00600, EMB3127.
Step 4: 10-Formyltetrahydrofolate <=> Tetrahydrofolate. Tetrahydrofolate + Formate + ATP <=> ADP + Orthophosphate + 10-Formyltetrahydrofolate (R00943, EC 6.3.4.3). Catalysed by formate--tetrahydrofolate ligase: THFS (AT1G50480).

Reaction sequence 52
Step 1: 9'-cis-Neoxanthin <=> Xanthoxin. 9'-cis-Neoxanthin + Oxygen <=> Xanthoxin + C25-Allenic-apo-aldehyde (R06952, EC 1.13.11.51). Catalysed by 9-cis-epoxycarotenoid dioxygenase: NCED5 (AT1G30100), NCED9 (AT1G78390), NCED3 (AT3G14440), NCED6 (AT3G24220), NCED2 (AT4G18350), NCED4 (AT4G19170).
Step 2: New starting compound: 9-cis-Violaxanthin <=> Xanthoxin. 9-cis-Violaxanthin + Oxygen <=> Xanthoxin + C25-Epoxy-apo-aldehyde (R06953, EC 1.13.11.51). Catalysed by 9-cis-epoxycarotenoid dioxygenase: NCED5, NCED9, NCED3, NCED6, NCED2, NCED4.
Step 3: Xanthoxin <=> Abscisic aldehyde. Xanthoxin + NAD+ <=> Abscisic aldehyde + NADH + H+ (R06954, EC 1.1.1.288). Catalysed by xanthoxin dehydrogenase: ABA2 (AT1G52340).
Step 4: Abscisic aldehyde <=> Abscisate. Abscisic aldehyde + H2O + Oxygen <=> Abscisate + Hydrogen peroxide (R06957, EC 1.2.3.14). Catalysed by abscisic-aldehyde oxidase: AAO3 (AT2G27150).

Reaction sequence 53
Step 1: Phosphoenolpyruvate <=> Oxaloacetate. Reaction R00345 (PPC1, PPC4, PPC2, PPC3), as in step 1 of reaction sequence 36.
Step 2: Oxaloacetate <=> (S)-Malate. (S)-Malate + NADP+ <=> Oxaloacetate + NADPH + H+ (R00343, EC 1.1.1.82). Catalysed by malate dehydrogenase (NADP+): AT5G58330.
Step 3: (S)-Malate <=> Pyruvate + CO2. (S)-Malate + NADP+ <=> Pyruvate + CO2 + NADPH + H+ (R00216, EC 1.1.1.40). Catalysed by malate dehydrogenase (oxaloacetate-decarboxylating)(NADP+): NADP-ME4 (AT1G79750), NADP-ME1 (AT2G19900), NADP-ME2 (AT5G11670), NADP-ME3 (AT5G25880).
Step 4: Pyruvate <=> Phosphoenolpyruvate. Reaction R00206 (PPDK), as in step 8 of reaction sequence 36.

Reaction sequence 54
Step 1: Glycine + Lipoylprotein <=> [Protein]-S8-aminomethyldihydrolipoyllysine + CO2 (R03425, EC 1.4.4.2). Catalysed by glycine cleavage system P protein (glycine dehydrogenase): GLDP2, GLDP1.
Step 2: [Protein]-S8-aminomethyldihydrolipoyllysine + Tetrahydrofolate <=> Dihydrolipoylprotein + 5,10-Methylenetetrahydrofolate + Ammonia (R04125, EC 2.1.2.10). Catalysed by glycine cleavage system T protein (aminomethyltransferase): AT1G11860.
Step 3: Dihydrolipoylprotein <=> Lipoylprotein. Dihydrolipoylprotein + NAD+ <=> Lipoylprotein + NADH + H+ (R03815, EC 1.8.1.4). Catalysed by dihydrolipoyl dehydrogenase: mtLPD1, LPD1, mtLPD2, AT4G16155.
Step 4: From the substrate of step 2: Glycine + Tetrahydrofolate <=> Ammonia + 5,10-Methylenetetrahydrofolate. Reaction R01221 (GLDP2, GLDP1, mtLPD1, LPD1, mtLPD2, AT4G16155, AT1G11860, AT1G32470, AT2G35120, GDCH), as in step 10 of reaction sequence 15.

Reaction sequence 55
Step 1: 3-Methyl-2-oxobutanoic acid + Acetyl-CoA <=> alpha-Isopropylmalate. alpha-Isopropylmalate + CoA <=> Acetyl-CoA + 3-Methyl-2-oxobutanoic acid + H2O (R01213, EC 2.3.3.13). Catalysed by 2-isopropylmalate synthase: MAML-4 (AT1G18500), IMS1 (AT1G74040).
Step 2: alpha-Isopropylmalate => (2R,3S)-3-Isopropylmalate. alpha-Isopropylmalate <=> 2-Isopropylmaleate + H2O (R03968, EC 4.2.1.33). Catalysed by 3-isopropylmalate/(R)-2-methylmalate dehydratase large subunit: IIL1 (AT4G13430); 3-isopropylmalate/(R)-2-methylmalate dehydratase small subunit: AT2G43090; 3-isopropylmalate/methylthioalkylmalate dehydratase small subunit: IPMI2 (AT2G43100), IPMI1 (AT3G58990). Then: (2R,3S)-3-Isopropylmalate <=> 2-Isopropylmaleate + H2O (R04001, EC 4.2.1.33). Catalysed by 3-isopropylmalate/(R)-2-methylmalate dehydratase large subunit: IIL1; 3-isopropylmalate/(R)-2-methylmalate dehydratase small subunit: AT2G43090; 3-isopropylmalate/methylthioalkylmalate dehydratase small subunit: IPMI2, IPMI1.
Step 3: (2R,3S)-3-Isopropylmalate <=> 4-Methyl-2-oxopentanoate. (2R,3S)-3-Isopropylmalate + NAD+ <=> (2S)-2-Isopropyl-3-oxosuccinate + NADH + H+ (R04426, EC 1.1.1.85). Catalysed by 3-isopropylmalate dehydrogenase: IMD3 (AT1G31180), IMD2 (AT1G80560); 3-isopropylmalate/methylthioalkylmalate dehydrogenase: IMD1 (AT5G14200). Then: 4-Methyl-2-oxopentanoate + CO2 <=> (2S)-2-Isopropyl-3-oxosuccinate (R01652). Non-enzymatic.

Reaction sequence 56 (genes listed for only part of it)
Step 1: Acetyl-CoA <=> Malonyl-CoA. ATP + Acetyl-CoA + HCO3- <=> ADP + Orthophosphate + Malonyl-CoA (R00742, EC 6.4.1.2). Catalysed by acetyl-CoA carboxylase, biotin carboxylase subunit: CAC2 (AT5G35360); acetyl-CoA carboxylase carboxyl transferase subunit alpha: CAC3 (AT2G38040); acetyl-CoA carboxylase carboxyl transferase subunit beta: accD (ArthCp031); acetyl-CoA carboxylase biotin carboxyl carrier protein: BCCP2 (AT5G15530), CAC1 (AT5G16390); acetyl-CoA carboxylase / biotin carboxylase 1: ACC1 (AT1G36160), ACC2 (AT1G36180).
Step 2: Malonyl-CoA <=> Malonyl-[acyl-carrier protein]. Malonyl-CoA + Acyl-carrier protein <=> CoA + Malonyl-[acyl-carrier protein] (R01626, EC 2.3.1.39). Catalysed by [acyl-carrier-protein] S-malonyltransferase: EMB3147 (AT2G30200).
Step 3: From the substrate of step 1: Acetyl-CoA <=> Acetyl-[acyl-carrier protein]. Reaction R01624. No gene is listed for this step.
Step 4: Acetyl-[acyl-carrier protein] + Malonyl-[acyl-carrier protein] <=> Acetoacetyl-[acp]. Reaction R04355 (FAB1, AT2G04540, KASI), as in step 1 of reaction sequence 1.
- Alternative to steps 3-4: Acetyl-CoA + Malonyl-[acyl-carrier protein] <=> Acetoacetyl-[acp]. Acetyl-CoA + Malonyl-[acyl-carrier protein] <=> Acetoacetyl-[acp] + CoA + CO2 (R10707, EC 2.3.1.180). Catalysed by 3-oxoacyl-[acyl-carrier-protein] synthase III: KAS_III (AT1G62640).

Reaction sequence 57
Step 1: sn-Glycerol 3-phosphate <=> 1-Acyl-sn-glycerol 3-phosphate. sn-Glycerol 3-phosphate + Acyl-CoA <=> 1-Acyl-sn-glycerol 3-phosphate + CoA (R00851, EC 2.3.1.15). Catalysed by glycerol-3-phosphate O-acyltransferase: ATS1 (AT1G32200); glycerol-3-phosphate O-acyltransferase 3/4: GPAT9 (AT5G60620); glycerol-3-phosphate acyltransferase: GPAT4 (AT1G01610), GPAT2 (AT1G02390), GPAT1 (AT1G06520), GPAT6 (AT2G38110), GPAT5 (AT3G11430), GPAT8 (AT4G00400), GPAT3 (AT4G01950), GPAT7 (AT5G06090).
Step 2: 1-Acyl-sn-glycerol 3-phosphate <=> Phosphatidate. Phosphatidate + CoA <=> 1-Acyl-sn-glycerol 3-phosphate + Acyl-CoA (R02241, EC 2.3.1.51). Catalysed by 1-acyl-sn-glycerol-3-phosphate acyltransferase: ATS2 (AT4G30580); lysocardiolipin and lysophospholipid acyltransferase: LPAT4 (AT1G75020), LPAT5 (AT3G18850); lysophospholipid acyltransferase: LPLAT1 (AT1G12640), LPLAT2 (AT1G63050); lysophosphatidic acid acyltransferase / lysophosphatidylinositol acyltransferase: LPAT3 (AT1G51260), LPAT2 (AT3G57650); TAG lipase / steryl ester hydrolase / phospholipase A2 / LPA acyltransferase: SDP1-LIKE (AT3G57140), SDP1 (AT5G04040).
Step 3: Phosphatidate <=> 1,2-Diacyl-sn-glycerol. Phosphatidate + H2O <=> 1,2-Diacyl-sn-glycerol + Orthophosphate (R02239, EC 3.1.3.4). Catalysed by phosphatidate phosphatase LPIN: PAH1 (AT3G09560), PAH2 (AT5G42870).
Step 4: 1,2-Diacyl-sn-glycerol <=> Triacylglycerol. Triacylglycerol + CoA <=> 1,2-Diacyl-sn-glycerol + Acyl-CoA (R02251, EC 2.3.1.20). Catalysed by diacylglycerol O-acyltransferase 1: TAG1 (AT2G19450); diacylglycerol O-acyltransferase 2, plant: DGAT2 (AT3G51520); diacylglycerol O-acyltransferase 3, plant: DGAT3 (AT1G48300); diacylglycerol/phytol O-acyltransferase: PES1 (AT1G54570), AT3G02030, AT3G26820, PES2 (AT3G26840), AT5G41120, AT5G41130.

This pathway is Metabolic pathways - Arabidopsis thaliana (thale cress).
KEGG pathway ath01100
